Cardiolipin Biosynthesis CL(i-12:0/13:0/i-19:0/i-20:0) (SMP0670241)

Organism: Rattus norvegicus
Category: Metabolite Pathway / Metabolic
Propagated by homology from SMP0228276

Summary:
Cardiolipin (CL) is an important component of the inner mitochondrial membrane where it constitutes about 20% of the total lipid composition. It is essential for the optimal function of numerous enzymes that are involved in mitochondrial energy metabolism (Wikipedia). Cardiolipin biosynthesis occurs mainly in the mitochondria, but there also exists an alternative synthesis route for CDP-diacylglycerol that takes place in the endoplasmic reticulum. This second route may supplement this pathway. All membrane-localized enzymes are coloured dark green in the image. First, dihydroxyacetone phosphate (or glycerone phosphate) from glycolysis is used by the cytosolic enzyme glycerol-3-phosphate dehydrogenase [NAD(+)] to synthesize sn-glycerol 3-phosphate. Second, the mitochondrial outer membrane enzyme glycerol-3-phosphate acyltransferase esterifies an acyl-group to the sn-1 position of sn-glycerol 3-phosphate to form 1-acyl-sn-glycerol 3-phosphate (lysophosphatidic acid or LPA). Third, the enzyme 1-acyl-sn-glycerol-3-phosphate acyltransferase converts LPA into phosphatidic acid (PA or 1,2-diacyl-sn-glycerol 3-phosphate) by esterifying an acyl-group to the sn-2 position of the glycerol backbone. PA is then transferred to the inner mitochondrial membrane to continue cardiolipin synthesis. Fourth, magnesium-dependent phosphatidate cytidylyltransferase catalyzes the conversion of PA into CDP-diacylglycerol. Fifth, CDP-diacylglycerol--glycerol-3-phosphate 3-phosphatidyltransferase synthesizes phosphatidylglycerophosphate (PGP). Sixth, phosphatidylglycerophosphatase and protein-tyrosine phosphatase dephosphorylates PGP to form phosphatidylglycerol (PG). Last, cardiolipin synthase catalyzes the synthesis of cardiolipin by transferring a phosphatidyl group from a second CDP-diacylglycerol to PG. It requires a divalent metal cation cofactor.

References:
PMID 15057822, PMID 22673903, PMID 15489334, PMID 15632090